Glyoxylate and dicarboxylate metabolism in Campylobacter jejuni subsp jejuni LMG 9217
Subsystem of AGORA2 Campylobacter jejuni subsp jejuni LMG 9217, a genome-scale metabolic model of Campylobacter jejuni subsp jejuni LMG 9217, version 2.01. It holds 7 reactions and 9 genes.

reaction | equation | compartment | EC | gene rule | PMID
FDH: Formate Dehydrogenase | Formate + Nicotinamide adenine dinucleotide => Carbon dioxide + Nicotinamide adenine dinucleotide - reduced | cytosol | 1.2.1.2 | CJE140_RS07700 | -
FORAHL: Formamide hydro-lyase | Formamide <=> hydrogen cyanide + Water | cytosol | - | CJE140_RS05185 or CJE140_RS05190 | -
GCALDDr: Glycolaldehyde dehydrogenase | glycolaldehyde + Water + Nicotinamide adenine dinucleotide <=> glycolate + 2 proton + Nicotinamide adenine dinucleotide - reduced | cytosol | 1.2.1.21 | CJE140_RS05220 | -
GLYCTO1: Glycolate oxidase | glycolate + O2 => glyoxylate + Hydrogen peroxide | cytosol | 1.1.3.15 | CJE140_RS06560 | -
GLXO1: Glyoxylate Oxidase | glyoxylate + Water + Nicotinamide adenine dinucleotide => 2 proton + Nicotinamide adenine dinucleotide - reduced + oxalate(2-) | cytosol | - | WP_002888147.1 | -
GLXOR: Glyoxylate:NADP+ oxidoreductase (CoA-oxalylating) | Coenzyme A + glyoxylate + Nicotinamide adenine dinucleotide phosphate <=> Nicotinamide adenine dinucleotide phosphate - reduced + oxalyl-CoA | cytosol | - | WP_002855343.1 or WP_002867228.1 or WP_002803271.1 | -
HAOR: (S)-2-Hydroxy-acid:oxygen 2-oxidoreductase | O2 + (S)-2-Hydroxy acid <=> 2-Oxocarboxylate + Hydrogen peroxide | cytosol | - | CJE140_RS06560 | -

Genes: CJE140_RS07700, CJE140_RS05185, CJE140_RS05190, CJE140_RS05220, WP_002888147.1, WP_002855343.1, WP_002867228.1, WP_002803271.1, CJE140_RS06560